One subsystem of AGORA2 Enterococcus faecalis SF26630, a genome-scale metabolic model of Enterococcus faecalis SF26630, version 2.01: 14 reactions and 17 genes.

1. 5-deoxyadenosine nuclosidase
   5-Deoxyadenosine + H2O -> 5-deoxyribose + Adenine  (cytosol)

2. Adenosylmethionine Decarboxylase, EC 4.1.1.50
   S-Adenosyl-L-methionine + H+ -> S-Adenosylmethioninamine + CO2  (cytosol)

3. Agmantine deiminase, EC 3.5.3.12
   agmatinium(2+) + H2O -> N-Carbamoylputrescine + Ammonium  (cytosol)
   Genes: UCE_RS07835

4. Arginine deiminase, EC 3.5.3.6
   L-arginine + H2O -> L-citrulline + Ammonium  (cytosol)
   Genes: UCE_RS04550

5. Carbamate kinase, EC 2.7.2.2
   ATP + CO2 + Ammonium <-> ADP + Carbamoyl phosphate + 2 H+  (cytosol)
   Genes: UCE_RS07840 or UCE_RS04560 or UCE_RS16215 or UCE_RS06570

6. L-Erythro-4-Hydroxyglutamate:2-Oxoglutarate Aminotransferase, EC 2.6.1.1
   2-Oxoglutarate + erythro-4-hydroxy-L-glutamate(1-) -> 4-hydroxy-2-oxoglutarate(2-) + L-glutamate  (cytosol)
   Genes: UCE_RS15420 or UCE_RS08560

7. 2-dehydro-3-deoxy-phosphogluconate aldolase, EC 4.1.2.14
   4-hydroxy-2-oxoglutarate(2-) <-> glyoxylate + Pyruvate  (cytosol)
   Genes: (UCE_RS14935 or UCE_RS06745 or UCE_RS19200) and (UCE_RS19200 or UCE_RS06745 or UCE_RS14935)

8. glutamate 5-kinase, EC 2.7.2.11
   ATP + L-glutamate -> ADP + L-Glutamate 5-phosphate  (cytosol)
   Genes: 1158620.3.79.peg

9. Glutamate-5-semialdehyde dehydrogenase, reversible, EC 1.2.1.41
   L-Glutamate 5-phosphate + H+ + NADPH <-> L-Glutamate 5-semialdehyde + NADP+ + phosphate  (cytosol)
   Genes: 1158620.3.78.peg

10. ornithine transacetylase, EC 2.3.1.35
   N(2)-acetyl-L-ornithine + L-glutamate <-> N-acetyl-L-glutamate(2-) + Ornithine  (cytosol)
   Genes: 1158620.3.2387_17.peg

11. ornithine transaminase, EC 2.6.1.13
   2-Oxoglutarate + Ornithine -> L-Glutamate 5-semialdehyde + L-glutamate  (cytosol)

12. methylthioadenosine nucleosidase, EC 3.2.2.16
   5-Methylthioadenosine + H2O -> 5-Methylthio-D-ribose + Adenine  (cytosol)
   Genes: UCE_RS17065 and UCE_RS17065

13. L-ProlineNADP+ 5-oxidoreductase, EC 1.5.1.2
   NADP+ + L-proline <-> 1-Pyrroline-5-carboxylate + 2 H+ + NADPH  (cytosol)
   Genes: UCE_RS08900 or UCE_RS15650

14. L-ProlineNAD+ 5-Oxidoreductase, EC 1.5.1.2, 1.5.99.8
   NAD+ + L-proline -> 1-Pyrroline-5-carboxylate + 2 H+ + NADH  (cytosol)
   Genes: UCE_RS15650 or UCE_RS08900

Genes: UCE_RS07835, UCE_RS04550, UCE_RS07840, UCE_RS04560, UCE_RS16215, UCE_RS06570, UCE_RS14935, UCE_RS06745, UCE_RS19200, UCE_RS15420, UCE_RS08560, 1158620.3.78.peg, 1158620.3.79.peg, UCE_RS17065, 1158620.3.2387_17.peg, UCE_RS08900, UCE_RS15650

Subsystem: Arginine and proline metabolism